ATP-driven transport in an organism or community that the file does not name
Subsystem of SRR9205872.asm1 (Gibbons-Lab/2021_microbiome_course_data), a genome-scale metabolic model of an organism or community that the file does not name. It holds 11 reactions and 7 genes.
The model file names no subsystems; reactions are grouped by the subsystem or pathway that their identifiers have in BiGG, VMH, KEGG or MetaCyc, so a group may be only a fragment of its pathway.

1. L-arginine transport via ABC system (ARGabc), EC 3.6.3.21
   L-Arginine [extracellular space] + ATP [cytosol] + H2O [cytosol] -> ADP [cytosol] + L-Arginine [cytosol] + H+ [cytosol] + Phosphate [cytosol]
   Genes: k141_1143_48 or k141_1904_142 or k141_922_8
   Rhea 29879, 29880; MetaNetX MNXR95952

2. L-asparagine transport via ABC system (ASNabc)
   L-Asparagine [extracellular space] + ATP [cytosol] + H2O [cytosol] -> ADP [cytosol] + L-Asparagine [cytosol] + H+ [cytosol] + Phosphate [cytosol]
   Genes: k141_1143_48 or k141_1904_142 or k141_922_8
   MetaNetX MNXR96065

3. Glycine transport via ABC system (GLYabc)
   ATP [cytosol] + Glycine [extracellular space] + H2O [cytosol] -> ADP [cytosol] + Glycine [cytosol] + H+ [cytosol] + Phosphate [cytosol]
   Genes: k141_1143_48 or k141_1904_142 or k141_922_8
   MetaNetX MNXR100367

4. L-lysine transport via ABC system (LYSabc), EC 3.6.3.21
   ATP [cytosol] + H2O [cytosol] + L-Lysine [extracellular space] -> ADP [cytosol] + H+ [cytosol] + L-Lysine [cytosol] + Phosphate [cytosol]
   Genes: k141_1143_48 or k141_1904_142 or k141_922_8
   Rhea 29887, 29888; MetaNetX MNXR101265

5. NAabc
   ATP [cytosol] + H2O [cytosol] + Sodium [extracellular space] -> ADP [cytosol] + H+ [cytosol] + Sodium [cytosol] + Phosphate [cytosol]
   Genes: k141_1904_19 or k141_982_126

6. NO3abc
   ATP [cytosol] + H2O [cytosol] + Nitrate [extracellular space] -> ADP [cytosol] + H+ [cytosol] + Nitrate [cytosol] + Phosphate [cytosol]
   Genes: k141_102_2

7. PHEabc
   ATP [cytosol] + H2O [cytosol] + L-Phenylalanine [extracellular space] -> ADP [cytosol] + H+ [cytosol] + L-Phenylalanine [cytosol] + Phosphate [cytosol]
   Genes: k141_1143_48 or k141_1904_142 or k141_922_8

8. L-serine transport via ABC system (SERabc)
   ATP [cytosol] + H2O [cytosol] + L-Serine [extracellular space] -> ADP [cytosol] + H+ [cytosol] + Phosphate [cytosol] + L-Serine [cytosol]
   Genes: k141_1143_48 or k141_1904_142 or k141_922_8
   MetaNetX MNXR104351

9. L-threonine transport via ABC system (THRabc)
   ATP [cytosol] + H2O [cytosol] + L-Threonine [extracellular space] -> ADP [cytosol] + H+ [cytosol] + Phosphate [cytosol] + L-Threonine [cytosol]
   Genes: k141_1143_48 or k141_1904_142 or k141_2124_10 or k141_922_8
   MetaNetX MNXR104849

10. TRPabc
   ATP [cytosol] + H2O [cytosol] + L-Tryptophan [extracellular space] -> ADP [cytosol] + H+ [cytosol] + Phosphate [cytosol] + L-Tryptophan [cytosol]
   Genes: k141_1143_48 or k141_1904_142 or k141_922_8

11. TYRabc
   ATP [cytosol] + H2O [cytosol] + L-Tyrosine [extracellular space] -> ADP [cytosol] + H+ [cytosol] + Phosphate [cytosol] + L-Tyrosine [cytosol]
   Genes: k141_1143_48 or k141_1904_142 or k141_922_8

Genes: k141_1143_48, k141_1904_142, k141_922_8, k141_1904_19, k141_982_126, k141_102_2, k141_2124_10